Aminosugar metabolism in Acinetobacter baumannii NIPH 615
Subsystem of AGORA2 Acinetobacter baumannii NIPH 615, a genome-scale metabolic model of Acinetobacter baumannii NIPH 615, version 2.01. It holds 5 reactions and 6 genes.

1. Glutamine-Fructose-6-Phosphate Transaminase (GF6PTA), EC 2.6.1.16
   D-Fructose 6-phosphate + L-glutamine -> D-Glucosamine 6-phosphate + L-glutamate  (cytosol)
   Genes: 1217641.3.324.peg

2. UDP-N-Acetylglucosamine Diphosphorylase (UAGDP), EC 2.7.7.23
   N-Acetyl-D-glucosamine 1-phosphate + proton + UTP -> Diphosphate + UDP-N-acetyl-alpha-D-glucosamine(2-)  (cytosol)
   Genes: 1217641.3.325_5_4.peg

3. UDP-N-Acetylglucosamine 4-Epimerase (UAG4E), EC 5.1.3.7
   UDP-N-acetyl-alpha-D-glucosamine(2-) <-> UDP-N-acetyl-D-galactosamine(2-)  (cytosol)
   Genes: F978_RS20075 or F978_RS13755

4. UDP-N-acetylglucosamine acyltransferase (UAGAAT), EC 2.3.1.129
   (R)-3-Hydroxytetradecanoyl-[acyl-carrier protein] + UDP-N-acetyl-alpha-D-glucosamine(2-) <-> acyl carrier protein + UDP-3-O-(3-hydroxytetradecanoyl)-N-acetylglucosamine  (cytosol)
   Genes: F978_RS13625

5. UDP-N-acetylglucosamine 1-carboxyvinyltransferase (EC 2.5.1.7) (UAGCVT_r)
   Phosphoenolpyruvate + UDP-N-acetyl-alpha-D-glucosamine(2-) <-> hydrogenphosphate + UDP-N-acetyl-3-O-(1-carboxyvinyl)-D-glucosamine  (cytosol)
   Genes: F978_RS07050

Genes: 1217641.3.324.peg, F978_RS20075, F978_RS13755, F978_RS13625, F978_RS07050, 1217641.3.325_5_4.peg